One subsystem of iECOK1_1307 (pascalaldo/bigg_models_data), a genome-scale metabolic model of an organism or community that the file does not name: 134 reactions and 53 genes.

1. 3-oxoacyl-[acyl-carrier-protein] reductase (n-C4:0), EC 1.1.1.100
   Nicotinamide adenine dinucleotide phosphate - reduced + H+ + Acetoacetyl-ACP <=> (3R)-3-Hydroxyacyl-[acyl-carrier protein] + Nicotinamide adenine dinucleotide phosphate  (cytosol)
   Genes: ECOK1_1200

2. 3-hydroxyacyl-[acyl-carrier-protein] dehydratase (n-C4:0), EC 4.2.1.58
   (3R)-3-Hydroxyacyl-[acyl-carrier protein] => But-2-enoyl-[acyl-carrier protein] + H2O  (cytosol)
   Genes: ECOK1_1013 or ECOK1_0181

3. enoyl-[acyl-carrier-protein] reductase (NADH) (n-C4:0), EC 2.3.1.-
   But-2-enoyl-[acyl-carrier protein] + H+ + Nicotinamide adenine dinucleotide - reduced => Butyryl-ACP (n-C4:0ACP) + Nicotinamide adenine dinucleotide  (cytosol)
   Genes: ECOK1_1505

4. 3-oxoacyl-[acyl-carrier-protein] synthase (n-C6:0), EC 2.3.1.86
   Butyryl-ACP (n-C4:0ACP) + Malonyl-[acyl-carrier protein] + H+ => CO2 + acyl carrier protein + 3-Oxohexanoyl-[acyl-carrier protein]  (cytosol)
   Genes: ECOK1_1202 or ECOK1_2605

5. 3-oxoacyl-[acyl-carrier-protein] reductase (n-C6:0), EC 1.1.1.100, 2.3.1.-, 2.3.1.85
   Nicotinamide adenine dinucleotide phosphate - reduced + H+ + 3-Oxohexanoyl-[acyl-carrier protein] <=> Nicotinamide adenine dinucleotide phosphate + (R)-3-Hydroxyhexanoyl-[acyl-carrier protein]  (cytosol)
   Genes: ECOK1_1200

6. 3-hydroxyacyl-[acyl-carrier-protein] dehydratase (n-C6:0), EC 2.3.1.-, 2.3.1.85, 2.3.1.86
   (R)-3-Hydroxyhexanoyl-[acyl-carrier protein] => trans-Hex-2-enoyl-[acyl-carrier protein] + H2O  (cytosol)
   Genes: ECOK1_1013 or ECOK1_0181

7. enoyl-[acyl-carrier-protein] reductase (NADH) (n-C6:0), EC 2.3.1.-
   trans-Hex-2-enoyl-[acyl-carrier protein] + H+ + Nicotinamide adenine dinucleotide - reduced => Hexanoyl-ACP (n-C6:0ACP) + Nicotinamide adenine dinucleotide  (cytosol)
   Genes: ECOK1_1505

8. 3-oxoacyl-[acyl-carrier-protein] synthase (n-C8:0), EC 2.3.1.86
   Malonyl-[acyl-carrier protein] + Hexanoyl-ACP (n-C6:0ACP) + H+ => CO2 + 3-Oxooctanoyl-[acyl-carrier protein] + acyl carrier protein  (cytosol)
   Genes: ECOK1_2605 or ECOK1_1202

9. 3-oxoacyl-[acyl-carrier-protein] reductase (n-C8:0), EC 1.1.1.100, 2.3.1.-, 2.3.1.85
   3-Oxooctanoyl-[acyl-carrier protein] + Nicotinamide adenine dinucleotide phosphate - reduced + H+ <=> (R)-3-Hydroxyoctanoyl-[acyl-carrier protein] + Nicotinamide adenine dinucleotide phosphate  (cytosol)
   Genes: ECOK1_1200

10. 3-hydroxyacyl-[acyl-carrier-protein] dehydratase (n-C8:0), EC 2.3.1.-, 2.3.1.85, 2.3.1.86
   (R)-3-Hydroxyoctanoyl-[acyl-carrier protein] => H2O + trans-Oct-2-enoyl-[acyl-carrier protein]  (cytosol)
   Genes: ECOK1_1013 or ECOK1_0181

11. enoyl-[acyl-carrier-protein] reductase (NADH) (n-C8:0), EC 2.3.1.-
   trans-Oct-2-enoyl-[acyl-carrier protein] + H+ + Nicotinamide adenine dinucleotide - reduced => Octanoyl-ACP (n-C8:0ACP) + Nicotinamide adenine dinucleotide  (cytosol)
   Genes: ECOK1_1505

12. 3-oxoacyl-[acyl-carrier-protein] synthase (n-C10:0), EC 2.3.1.86
   Malonyl-[acyl-carrier protein] + Octanoyl-ACP (n-C8:0ACP) + H+ => CO2 + 3-Oxodecanoyl-[acyl-carrier protein] + acyl carrier protein  (cytosol)
   Genes: ECOK1_2605 or ECOK1_1202

13. 3-oxoacyl-[acyl-carrier-protein] reductase (n-C10:0), EC 1.1.1.100, 2.3.1.-, 2.3.1.85
   Nicotinamide adenine dinucleotide phosphate - reduced + 3-Oxodecanoyl-[acyl-carrier protein] + H+ <=> (R)-3-Hydroxydecanoyl-[acyl-carrier protein] + Nicotinamide adenine dinucleotide phosphate  (cytosol)
   Genes: ECOK1_1200

14. 3-hydroxyacyl-[acyl-carrier-protein] dehydratase (n-C10:0), EC 2.3.1.-, 2.3.1.85, 2.3.1.86
   (R)-3-Hydroxydecanoyl-[acyl-carrier protein] => trans-Dec-2-enoyl-[acyl-carrier protein] + H2O  (cytosol)
   Genes: ECOK1_1013 or ECOK1_0181

15. enoyl-[acyl-carrier-protein] reductase (NADH) (n-C10:0), EC 2.3.1.-
   H+ + trans-Dec-2-enoyl-[acyl-carrier protein] + Nicotinamide adenine dinucleotide - reduced => Decanoyl-ACP (n-C10:0ACP) + Nicotinamide adenine dinucleotide  (cytosol)
   Genes: ECOK1_1505

16. 3-oxoacyl-[acyl-carrier-protein] synthase (n-C12:0), EC 2.3.1.86
   Malonyl-[acyl-carrier protein] + Decanoyl-ACP (n-C10:0ACP) + H+ => CO2 + acyl carrier protein + 3-Oxododecanoyl-[acyl-carrier protein]  (cytosol)
   Genes: ECOK1_1202 or ECOK1_2605

17. 3-oxoacyl-[acyl-carrier-protein] reductase (n-C12:0), EC 1.1.1.100, 2.3.1.-, 2.3.1.85
   Nicotinamide adenine dinucleotide phosphate - reduced + H+ + 3-Oxododecanoyl-[acyl-carrier protein] <=> (R)-3-Hydroxydodecanoyl-[acyl-carrier protein] + Nicotinamide adenine dinucleotide phosphate  (cytosol)
   Genes: ECOK1_1200

18. 3-hydroxyacyl-[acyl-carrier-protein] dehydratase (n-C12:0), EC 2.3.1.-, 2.3.1.85, 2.3.1.86
   (R)-3-Hydroxydodecanoyl-[acyl-carrier protein] => H2O + trans-Dodec-2-enoyl-[acyl-carrier protein]  (cytosol)
   Genes: ECOK1_0181 or ECOK1_1013

19. enoyl-[acyl-carrier-protein] reductase (NADH) (n-C12:0), EC 2.3.1.-
   trans-Dodec-2-enoyl-[acyl-carrier protein] + H+ + Nicotinamide adenine dinucleotide - reduced => Dodecanoyl-ACP (n-C12:0ACP) + Nicotinamide adenine dinucleotide  (cytosol)
   Genes: ECOK1_1505

20. 3-oxoacyl-[acyl-carrier-protein] synthase (n-C14:0), EC 2.3.1.86
   Malonyl-[acyl-carrier protein] + Dodecanoyl-ACP (n-C12:0ACP) + H+ => CO2 + 3-Oxotetradecanoyl-[acyl-carrier protein] + acyl carrier protein  (cytosol)
   Genes: ECOK1_2605 or ECOK1_1202

21. 3-oxoacyl-[acyl-carrier-protein] reductase (n-C14:0), EC 1.1.1.100, 2.3.1.-, 2.3.1.85
   Nicotinamide adenine dinucleotide phosphate - reduced + 3-Oxotetradecanoyl-[acyl-carrier protein] + H+ <=> (R)-3-Hydroxytetradecanoyl-[acyl-carrier protein] + Nicotinamide adenine dinucleotide phosphate  (cytosol)
   Genes: ECOK1_1200

22. 3-hydroxyacyl-[acyl-carrier-protein] dehydratase (n-C14:0), EC 2.3.1.-, 2.3.1.85, 2.3.1.86
   (R)-3-Hydroxytetradecanoyl-[acyl-carrier protein] => H2O + trans-Tetradec-2-enoyl-[acyl-carrier protein]  (cytosol)
   Genes: ECOK1_1013 or ECOK1_0181

23. enoyl-[acyl-carrier-protein] reductase (NADH) (n-C14:0), EC 2.3.1.-
   H+ + Nicotinamide adenine dinucleotide - reduced + trans-Tetradec-2-enoyl-[acyl-carrier protein] => Myristoyl-ACP (n-C14:0ACP) + Nicotinamide adenine dinucleotide  (cytosol)
   Genes: ECOK1_1505

24. 3-oxoacyl-[acyl-carrier-protein] synthase (n-C16:0), EC 2.3.1.86
   Myristoyl-ACP (n-C14:0ACP) + Malonyl-[acyl-carrier protein] + H+ => CO2 + 3-Oxohexadecanoyl-[acyl-carrier protein] + acyl carrier protein  (cytosol)
   Genes: ECOK1_2605 or ECOK1_1202

25. 3-oxoacyl-[acyl-carrier-protein] reductase (n-C16:0), EC 1.1.1.100, 2.3.1.-, 2.3.1.85
   Nicotinamide adenine dinucleotide phosphate - reduced + 3-Oxohexadecanoyl-[acyl-carrier protein] + H+ <=> R-3-hydroxypalmitoyl-[acyl-carrier protein] + Nicotinamide adenine dinucleotide phosphate  (cytosol)
   Genes: ECOK1_1200

26. 3-hydroxyacyl-[acyl-carrier-protein] dehydratase (n-C16:0), EC 2.3.1.-, 2.3.1.85, 2.3.1.86
   R-3-hydroxypalmitoyl-[acyl-carrier protein] => trans-Hexadec-2-enoyl-[acyl-carrier protein] + H2O  (cytosol)
   Genes: ECOK1_1013 or ECOK1_0181

27. enoyl-[acyl-carrier-protein] reductase (NADH) (n-C16:0), EC 1.3.1.9
   trans-Hexadec-2-enoyl-[acyl-carrier protein] + H+ + Nicotinamide adenine dinucleotide - reduced => Palmitoyl-ACP (n-C16:0ACP) + Nicotinamide adenine dinucleotide  (cytosol)
   Genes: ECOK1_1505

28. 3-oxoacyl-[acyl-carrier-protein] synthase (n-C18:0), EC 2.3.1.41
   Malonyl-[acyl-carrier protein] + Palmitoyl-ACP (n-C16:0ACP) + H+ => CO2 + 3-Oxooctadecanoyl-[acyl-carrier protein] + acyl carrier protein  (cytosol)
   Genes: ECOK1_1202 or ECOK1_2605

29. 3-oxoacyl-[acyl-carrier-protein] reductase (n-C18:0), EC 1.1.1.100
   Nicotinamide adenine dinucleotide phosphate - reduced + 3-Oxooctadecanoyl-[acyl-carrier protein] + H+ <=> (R)-3-Hydroxyoctadecanoyl-[acyl-carrier protein] + Nicotinamide adenine dinucleotide phosphate  (cytosol)
   Genes: ECOK1_1200

30. 3-hydroxyacyl-[acyl-carrier-protein] dehydratase (n-C18:0), EC 2.3.1.-, 4.2.1.-, 4.2.1.61
   (R)-3-Hydroxyoctadecanoyl-[acyl-carrier protein] => trans-octadec-2-enoyl-[acyl-carrier protein] + H2O  (cytosol)
   Genes: ECOK1_1013 or ECOK1_0181

31. enoyl-[acyl-carrier-protein] reductase (NADH) (n-C18:0), EC 1.3.1.9
   trans-octadec-2-enoyl-[acyl-carrier protein] + H+ + Nicotinamide adenine dinucleotide - reduced => Octadecanoyl-ACP (n-C18:0ACP) + Nicotinamide adenine dinucleotide  (cytosol)
   Genes: ECOK1_1505

32. enoyl-[acyl-carrier-protein] reductase (NADPH) (n-C18:0), EC 1.3.1.10
   Nicotinamide adenine dinucleotide phosphate - reduced + trans-octadec-2-enoyl-[acyl-carrier protein] + H+ => Nicotinamide adenine dinucleotide phosphate + Octadecanoyl-ACP (n-C18:0ACP)  (cytosol)
   Genes: ECOK1_1505

33. acyl-[acyl-carrier-protein] synthetase (n-C14:0), EC 6.2.1.20
   ATP + tetradecanoate (n-C14:0) + acyl carrier protein => AMP + Myristoyl-ACP (n-C14:0ACP) + Diphosphate  (cytosol)
   Genes: ECOK1_3240 and ECOK1_1201

34. fatty-acyl-ACP hydrolase, EC 3.1.2.14
   Myristoyl-ACP (n-C14:0ACP) + H2O => tetradecanoate (n-C14:0) + H+ + acyl carrier protein  (cytosol)
   Genes: ECOK1_0384

35. acyl-[acyl-carrier-protein] synthetase  (n-C14:1), EC 6.2.1.20
   ATP + tetradecenoate (n-C14:1) + acyl carrier protein => cis-tetradec-7-enoyl-[acyl-carrier protein] (n-C14:1) + AMP + Diphosphate  (cytosol)
   Genes: ECOK1_3240 and ECOK1_1201

36. 3-oxoacyl-[acyl-carrier-protein] synthase (n-C16:1), EC 2.3.1.41
   Malonyl-[acyl-carrier protein] + cis-tetradec-7-enoyl-[acyl-carrier protein] (n-C14:1) + H+ => CO2 + 3-oxo-cis-palm-9-eoyl-[acyl-carrier protein] + acyl carrier protein  (cytosol)
   Genes: ECOK1_2605

37. 3-oxoacyl-[acyl-carrier-protein] reductase (n-C16:1), EC 1.1.1.100
   Nicotinamide adenine dinucleotide phosphate - reduced + 3-oxo-cis-palm-9-eoyl-[acyl-carrier protein] + H+ => Nicotinamide adenine dinucleotide phosphate + (R)-3-hydroxy-cis-palm-9-eoyl-[acyl-carrier protein]  (cytosol)
   Genes: ECOK1_1200

38. 3-hydroxyacyl-[acyl-carrier-protein] dehydratase (n-C16:1), EC 4.2.1.61
   (R)-3-hydroxy-cis-palm-9-eoyl-[acyl-carrier protein] => H2O + trans-3-cis-9-palmitoleoyl-[acyl-carrier protein]  (cytosol)
   Genes: ECOK1_0181 or ECOK1_1013

39. enoyl-[acyl-carrier-protein] reductase (NADH) (n-C16:1), EC 1.3.1.9
   trans-3-cis-9-palmitoleoyl-[acyl-carrier protein] + H+ + Nicotinamide adenine dinucleotide - reduced => cis-hexadec-9-enoyl-[acyl-carrier protein] (n-C16:1) + Nicotinamide adenine dinucleotide  (cytosol)
   Genes: ECOK1_1505

40. 3-oxoacyl-[acyl-carrier-protein] synthase (n-C18:1), EC 2.3.1.179
   Malonyl-[acyl-carrier protein] + H+ + cis-hexadec-9-enoyl-[acyl-carrier protein] (n-C16:1) => CO2 + 3-oxo-cis-vacc-11-enoyl-[acyl-carrier protein] + acyl carrier protein  (cytosol)
   Genes: ECOK1_1202

41. 3-oxoacyl-[acyl-carrier-protein] reductase (n-C18:1), EC 1.1.1.100
   3-oxo-cis-vacc-11-enoyl-[acyl-carrier protein] + Nicotinamide adenine dinucleotide phosphate - reduced + H+ => (R)-3-hydroxy-cis-vacc-11-enoyl-[acyl-carrier protein] + Nicotinamide adenine dinucleotide phosphate  (cytosol)
   Genes: ECOK1_1200

42. 3-hydroxyacyl-[acyl-carrier-protein] dehydratase (n-C18:1), EC 4.2.1.61
   (R)-3-hydroxy-cis-vacc-11-enoyl-[acyl-carrier protein] => H2O + trans-3-cis-11-vacceoyl-[acyl-carrier protein]  (cytosol)
   Genes: ECOK1_1013 or ECOK1_0181

43. enoyl-[acyl-carrier-protein] reductase (NADH) (n-C18:1), EC 1.3.1.9
   trans-3-cis-11-vacceoyl-[acyl-carrier protein] + H+ + Nicotinamide adenine dinucleotide - reduced => cis-octadec-11-enoyl-[acyl-carrier protein] (n-C18:1) + Nicotinamide adenine dinucleotide  (cytosol)
   Genes: ECOK1_1505

44. enoyl-[acyl-carrier-protein] reductase (NADPH) (n-C18:1), EC 1.3.1.10
   trans-3-cis-11-vacceoyl-[acyl-carrier protein] + Nicotinamide adenine dinucleotide phosphate - reduced + H+ => cis-octadec-11-enoyl-[acyl-carrier protein] (n-C18:1) + Nicotinamide adenine dinucleotide phosphate  (cytosol)
   Genes: ECOK1_1505

45. acyl-[acyl-carrier-protein] synthetase  (n-C16:0), EC 6.2.1.20
   ATP + Hexadecanoate (n-C16:0) + acyl carrier protein => AMP + Palmitoyl-ACP (n-C16:0ACP) + Diphosphate  (cytosol)
   Genes: ECOK1_3240 and ECOK1_1201

46. fatty-acyl-ACP hydrolase, EC 3.1.2.14
   H2O + Palmitoyl-ACP (n-C16:0ACP) => Hexadecanoate (n-C16:0) + H+ + acyl carrier protein  (cytosol)
   Genes: ECOK1_0384

47. acyl-[acyl-carrier-protein] synthetase  (n-C16:1)
   ATP + Hexadecenoate (n-C16:1) + acyl carrier protein => AMP + Diphosphate + cis-hexadec-9-enoyl-[acyl-carrier protein] (n-C16:1)  (cytosol)
   Genes: ECOK1_3240 and ECOK1_1201

48. fatty-acyl-ACP hydrolase, EC 3.1.2.14
   cis-hexadec-9-enoyl-[acyl-carrier protein] (n-C16:1) + H2O => Hexadecenoate (n-C16:1) + H+ + acyl carrier protein  (cytosol)
   Genes: ECOK1_0384

49. acyl-[acyl-carrier-protein] synthetase  (n-C18:1)
   ATP + octadecenoate (n-C18:1) + acyl carrier protein => AMP + cis-octadec-11-enoyl-[acyl-carrier protein] (n-C18:1) + Diphosphate  (cytosol)
   Genes: ECOK1_3240 and ECOK1_1201

50. acyl-[acyl-carrier-protein] synthetase  (n-C18:0), EC 6.2.1.20
   ATP + octadecanoate (n-C18:0) + acyl carrier protein => AMP + Diphosphate + Octadecanoyl-ACP (n-C18:0ACP)  (cytosol)
   Genes: ECOK1_3240 and ECOK1_1201

51. acyl-[acyl-carrier-protein] synthetase  (n-C12:0), EC 6.2.1.
   ATP + Dodecanoate (n-C12:0) + acyl carrier protein => AMP + Diphosphate + Dodecanoyl-ACP (n-C12:0ACP)  (cytosol)
   Genes: ECOK1_3240 and ECOK1_1201

52. fatty-acyl-ACP hydrolase, EC 3.1.2.21
   H2O + Dodecanoyl-ACP (n-C12:0ACP) => Dodecanoate (n-C12:0) + H+ + acyl carrier protein  (cytosol)
   Genes: ECOK1_0384

53. acyl-[acyl-carrier-protein] synthetase  (n-C10:0), EC 6.2.1.20
   ATP + acyl carrier protein + Decanoate (n-C10:0) => AMP + Decanoyl-ACP (n-C10:0ACP) + Diphosphate  (cytosol)
   Genes: ECOK1_3240 and ECOK1_1201

54. fatty-acyl-ACP hydrolase, EC 3.1.2.21
   H2O + Decanoyl-ACP (n-C10:0ACP) => Decanoate (n-C10:0) + H+ + acyl carrier protein  (cytosol)
   Genes: ECOK1_0384

55. acyl-[acyl-carrier-protein] synthetase  (n-C8:0), EC 6.2.1.
   ATP + octanoate (n-C8:0) + acyl carrier protein => AMP + Octanoyl-ACP (n-C8:0ACP) + Diphosphate  (cytosol)
   Genes: ECOK1_3240 and ECOK1_1201

56. fatty-acyl-ACP hydrolase, EC 3.1.2.21
   H2O + Octanoyl-ACP (n-C8:0ACP) => octanoate (n-C8:0) + H+ + acyl carrier protein  (cytosol)
   Genes: ECOK1_0384

57. enoyl-[acyl-carrier-protein] reductase (NADPH) (n-C16:1), EC 1.3.1.10
   Nicotinamide adenine dinucleotide phosphate - reduced + trans-3-cis-9-palmitoleoyl-[acyl-carrier protein] + H+ => Nicotinamide adenine dinucleotide phosphate + cis-hexadec-9-enoyl-[acyl-carrier protein] (n-C16:1)  (cytosol)
   Genes: ECOK1_1505

58. fatty-acyl-ACP hydrolase, EC 3.1.2.14
   H2O + cis-tetradec-7-enoyl-[acyl-carrier protein] (n-C14:1) => tetradecenoate (n-C14:1) + H+ + acyl carrier protein  (cytosol)
   Genes: ECOK1_0384

59. enoyl-[acyl-carrier-protein] reductase (NADPH) (n-C16:0), EC 1.3.1.10
   Nicotinamide adenine dinucleotide phosphate - reduced + H+ + trans-Hexadec-2-enoyl-[acyl-carrier protein] => Palmitoyl-ACP (n-C16:0ACP) + Nicotinamide adenine dinucleotide phosphate  (cytosol)
   Genes: ECOK1_1505

60. enoyl-[acyl-carrier-protein] reductase (NADPH) (n-C14:0), EC 2.3.1.86
   Nicotinamide adenine dinucleotide phosphate - reduced + H+ + trans-Tetradec-2-enoyl-[acyl-carrier protein] => Myristoyl-ACP (n-C14:0ACP) + Nicotinamide adenine dinucleotide phosphate  (cytosol)
   Genes: ECOK1_1505

61. enoyl-[acyl-carrier-protein] reductase (NADPH) (n-C12:0), EC 2.3.1.86
   Nicotinamide adenine dinucleotide phosphate - reduced + H+ + trans-Dodec-2-enoyl-[acyl-carrier protein] => Dodecanoyl-ACP (n-C12:0ACP) + Nicotinamide adenine dinucleotide phosphate  (cytosol)
   Genes: ECOK1_1505

62. enoyl-[acyl-carrier-protein] reductase (NADPH) (n-C10:0), EC 2.3.1.86
   Nicotinamide adenine dinucleotide phosphate - reduced + H+ + trans-Dec-2-enoyl-[acyl-carrier protein] => Decanoyl-ACP (n-C10:0ACP) + Nicotinamide adenine dinucleotide phosphate  (cytosol)
   Genes: ECOK1_1505

63. trans-2-decenoyl-ACP isomerase
   trans-Dec-2-enoyl-[acyl-carrier protein] <=> cis-dec-3-enoyl-[acyl-carrier protein] (n-C10:1)  (cytosol)
   Genes: ECOK1_1013

64. 3-oxoacyl-[acyl-carrier-protein] synthase (n-C12:1), EC 2.3.1.41
   Malonyl-[acyl-carrier protein] + cis-dec-3-enoyl-[acyl-carrier protein] (n-C10:1) + H+ => 3-oxo-cis-dodec-5-enoyl-[acyl-carrier protein] + CO2 + acyl carrier protein  (cytosol)
   Genes: ECOK1_2605

65. 3-oxoacyl-[acyl-carrier-protein] reductase (n-C12:1), EC 1.1.1.100
   3-oxo-cis-dodec-5-enoyl-[acyl-carrier protein] + Nicotinamide adenine dinucleotide phosphate - reduced + H+ => (R)-3-hydroxy-cis-dodec-5-enoyl-[acyl-carrier protein] + Nicotinamide adenine dinucleotide phosphate  (cytosol)
   Genes: ECOK1_1200

66. 3-hydroxyacyl-[acyl-carrier-protein] dehydratase (n-C12:1), EC 4.2.1.61
   (R)-3-hydroxy-cis-dodec-5-enoyl-[acyl-carrier protein] => H2O + trans-3-cis-5-dodecenoyl-[acyl-carrier protein]  (cytosol)
   Genes: ECOK1_0181 or ECOK1_1013

67. enoyl-[acyl-carrier-protein] reductase (NADH) (n-C12:1), EC 1.3.1.9
   trans-3-cis-5-dodecenoyl-[acyl-carrier protein] + H+ + Nicotinamide adenine dinucleotide - reduced => cis-dodec-5-enoyl-[acyl-carrier protein] (n-C12:1) + Nicotinamide adenine dinucleotide  (cytosol)
   Genes: ECOK1_1505

68. 3-oxoacyl-[acyl-carrier-protein] synthase (n-C14:1), EC 2.3.1.41
   Malonyl-[acyl-carrier protein] + cis-dodec-5-enoyl-[acyl-carrier protein] (n-C12:1) + H+ => CO2 + acyl carrier protein + 3-oxo-cis-myristol-7-eoyl-[acyl-carrier protein]  (cytosol)
   Genes: ECOK1_2605

69. 3-oxoacyl-[acyl-carrier-protein] reductase (n-C14:1), EC 1.1.1.100
   Nicotinamide adenine dinucleotide phosphate - reduced + H+ + 3-oxo-cis-myristol-7-eoyl-[acyl-carrier protein] => Nicotinamide adenine dinucleotide phosphate + (R)-3-hydroxy-cis-myristol-7-eoyl-[acyl-carrier protein]  (cytosol)
   Genes: ECOK1_1200

70. 3-hydroxyacyl-[acyl-carrier-protein] dehydratase (n-C14:1), EC 4.2.1.61
   (R)-3-hydroxy-cis-myristol-7-eoyl-[acyl-carrier protein] => H2O + trans-3-cis-7-myristoleoyl-[acyl-carrier protein]  (cytosol)
   Genes: ECOK1_1013 or ECOK1_0181

71. enoyl-[acyl-carrier-protein] reductase (NADH) (n-C14:1), EC 1.3.1.9
   trans-3-cis-7-myristoleoyl-[acyl-carrier protein] + H+ + Nicotinamide adenine dinucleotide - reduced => cis-tetradec-7-enoyl-[acyl-carrier protein] (n-C14:1) + Nicotinamide adenine dinucleotide  (cytosol)
   Genes: ECOK1_1505

72. enoyl-[acyl-carrier-protein] reductase (NADPH) (n-C14:1), EC 1.3.1.10
   trans-3-cis-7-myristoleoyl-[acyl-carrier protein] + Nicotinamide adenine dinucleotide phosphate - reduced + H+ => Nicotinamide adenine dinucleotide phosphate + cis-tetradec-7-enoyl-[acyl-carrier protein] (n-C14:1)  (cytosol)
   Genes: ECOK1_1505

73. enoyl-[acyl-carrier-protein] reductase (NADPH) (n-C12:1), EC 1.3.1.10
   Nicotinamide adenine dinucleotide phosphate - reduced + trans-3-cis-5-dodecenoyl-[acyl-carrier protein] + H+ => cis-dodec-5-enoyl-[acyl-carrier protein] (n-C12:1) + Nicotinamide adenine dinucleotide phosphate  (cytosol)
   Genes: ECOK1_1505

74. enoyl-[acyl-carrier-protein] reductase (NADPH) (n-C8:0), EC 2.3.1.86
   Nicotinamide adenine dinucleotide phosphate - reduced + trans-Oct-2-enoyl-[acyl-carrier protein] + H+ => Octanoyl-ACP (n-C8:0ACP) + Nicotinamide adenine dinucleotide phosphate  (cytosol)
   Genes: ECOK1_1505

75. enoyl-[acyl-carrier-protein] reductase (NADPH) (n-C6:0), EC 2.3.1.86
   trans-Hex-2-enoyl-[acyl-carrier protein] + Nicotinamide adenine dinucleotide phosphate - reduced + H+ => Nicotinamide adenine dinucleotide phosphate + Hexanoyl-ACP (n-C6:0ACP)  (cytosol)
   Genes: ECOK1_1505

76. enoyl-[acyl-carrier-protein] reductase (NADPH) (n-C4:0), EC 2.3.1.86
   But-2-enoyl-[acyl-carrier protein] + Nicotinamide adenine dinucleotide phosphate - reduced + H+ => Butyryl-ACP (n-C4:0ACP) + Nicotinamide adenine dinucleotide phosphate  (cytosol)
   Genes: ECOK1_1505

77. D-alanine-D-alanine ligase (reversible), EC 6.3.2.4
   ATP + 2 D-Alanine <=> ADP + D-Alanyl-D-alanine + H+ + Phosphate  (cytosol)
   Genes: ECOK1_0359 or ECOK1_0093

78. UDP-N-acetylmuramoyl-L-alanyl-D-glutamyl-meso-2,6-diaminopimeloyl-D-alanyl-D-alanine synthetase, EC 6.3.2.10
   ATP + UDP-N-acetylmuramoyl-L-alanyl-D-gamma-glutamyl-meso-2,6-diaminopimelate + D-Alanyl-D-alanine => ADP + UDP-N-acetylmuramoyl-L-alanyl-D-glutamyl-meso-2,6-diaminopimeloyl-D-alanyl-D-alanine + H+ + Phosphate  (cytosol)
   Genes: ECOK1_0087

79. phospho-N-acetylmuramoyl-pentapeptide-transferase (meso-2,6-diaminopimelate), EC 2.7.8.13
   Undecaprenyl phosphate + UDP-N-acetylmuramoyl-L-alanyl-D-glutamyl-meso-2,6-diaminopimeloyl-D-alanyl-D-alanine => UMP + Undecaprenyl-diphospho-N-acetylmuramoyl-L-alanyl-D-glutamyl-meso-2,6-diaminopimeloyl-D-alanyl-D-alanine  (cytosol)
   Genes: ECOK1_0088

80. UDP-N-acetylglucosamine-N-acetylmuramyl-(pentapeptide)pyrophosphoryl-undecaprenol N-acetylglucosamine transferase, EC 2.4.1.227
   UDP-N-acetyl-D-glucosamine + Undecaprenyl-diphospho-N-acetylmuramoyl-L-alanyl-D-glutamyl-meso-2,6-diaminopimeloyl-D-alanyl-D-alanine => UDP + Undecaprenyl-diphospho-N-acetylmuramoyl-(N-acetylglucosamine)-L-ala-D-glu-meso-2,6-diaminopimeloyl-D-ala-D-ala + H+  (cytosol)
   Genes: ECOK1_0091

81. Ethanolamine ammonia-lyase, EC 4.3.1.7
   Ethanolamine => Ammonium + Acetaldehyde  (cytosol)
   Genes: ECOK1_2755 and ECOK1_2756

82. fatty-acid-CoA ligase (decanoate transport via vectoral Co-A coupling)
   ATP [cytosol] + Decanoate (n-C10:0) [periplasm] + Coenzyme A [cytosol] + H+ [periplasm] => Decanoyl-CoA (n-C10:0CoA) [cytosol] + AMP [cytosol] + H+ [cytosol] + Diphosphate [cytosol]
   Genes: ECOK1_1922 or ECOK1_1821

83. fatty-acid-CoA thioesterase (decanoate), EC 3.1.2.2
   H2O + Decanoyl-CoA (n-C10:0CoA) => Decanoate (n-C10:0) + Coenzyme A + H+  (cytosol)
   Genes: ECOK1_0434

84. fatty-acid-CoA ligase (dodecanoate transport via vectoral Co-A coupling)
   ATP [cytosol] + Dodecanoate (n-C12:0) [periplasm] + Coenzyme A [cytosol] + H+ [periplasm] => AMP [cytosol] + Dodecanoyl-CoA (n-C12:0CoA) [cytosol] + H+ [cytosol] + Diphosphate [cytosol]
   Genes: ECOK1_1821 or ECOK1_1922

85. fatty-acid-CoA thioesterase (dodecanoate), EC 3.1.2.2
   H2O + Dodecanoyl-CoA (n-C12:0CoA) => Dodecanoate (n-C12:0) + Coenzyme A + H+  (cytosol)
   Genes: ECOK1_0434

86. fatty-acid-CoA ligase (tetradecanoate transport via vectoral Co-A coupling)
   ATP [cytosol] + tetradecanoate (n-C14:0) [periplasm] + H+ [periplasm] + Coenzyme A [cytosol] => AMP [cytosol] + Tetradecanoyl-CoA (n-C14:0CoA) [cytosol] + H+ [cytosol] + Diphosphate [cytosol]
   Genes: ECOK1_1821 or ECOK1_1922

87. fatty-acid-CoA thioesterase (tetradecanoate), EC 3.1.2.2
   H2O + Tetradecanoyl-CoA (n-C14:0CoA) => Coenzyme A + tetradecanoate (n-C14:0) + H+  (cytosol)
   Genes: ECOK1_0434

88. fatty-acid-CoA ligase (tetradecenoate transport via vectoral Co-A coupling)
   ATP [cytosol] + H+ [periplasm] + tetradecenoate (n-C14:1) [periplasm] + Coenzyme A [cytosol] => AMP [cytosol] + Tetradecenoyl-CoA (n-C14:1CoA) [cytosol] + Diphosphate [cytosol] + H+ [cytosol]
   Genes: ECOK1_1821 or ECOK1_1922

89. fatty-acid-CoA thioesterase (tetradecenoate)
   H2O + Tetradecenoyl-CoA (n-C14:1CoA) => tetradecenoate (n-C14:1) + Coenzyme A + H+  (cytosol)
   Genes: ECOK1_0434

90. fatty-acid-CoA ligase (hexadecanoate transport via vectoral Co-A coupling)
   ATP [cytosol] + Hexadecanoate (n-C16:0) [periplasm] + H+ [periplasm] + Coenzyme A [cytosol] => AMP [cytosol] + Palmitoyl-CoA (n-C16:0CoA) [cytosol] + Diphosphate [cytosol] + H+ [cytosol]
   Genes: ECOK1_1821 or ECOK1_1922

91. fatty-acid-CoA thioesterase (hexadecanoate), EC 3.1.2.2, 3.1.2.22
   H2O + Palmitoyl-CoA (n-C16:0CoA) => Hexadecanoate (n-C16:0) + Coenzyme A + H+  (cytosol)
   Genes: ECOK1_0434

92. fatty-acid-CoA ligase (hexadecenoate transport via vectoral Co-A coupling)
   ATP [cytosol] + Hexadecenoate (n-C16:1) [periplasm] + H+ [periplasm] + Coenzyme A [cytosol] => AMP [cytosol] + Hexadecenoyl-CoA (n-C16:1CoA) [cytosol] + H+ [cytosol] + Diphosphate [cytosol]
   Genes: ECOK1_1922 or ECOK1_1821

93. fatty-acid-CoA thioesterase (hexadecenoate)
   H2O + Hexadecenoyl-CoA (n-C16:1CoA) => Coenzyme A + Hexadecenoate (n-C16:1) + H+  (cytosol)
   Genes: ECOK1_0434

94. fatty-acid-CoA ligase (octadecanoate transport via vectoral Co-A coupling)
   ATP [cytosol] + octadecanoate (n-C18:0) [periplasm] + H+ [periplasm] + Coenzyme A [cytosol] => AMP [cytosol] + Stearoyl-CoA (n-C18:0CoA) [cytosol] + H+ [cytosol] + Diphosphate [cytosol]
   Genes: ECOK1_1821 or ECOK1_1922

95. fatty-acid-CoA thioesterase (octadecanoate), EC 3.1.2.2
   Stearoyl-CoA (n-C18:0CoA) + H2O => Coenzyme A + octadecanoate (n-C18:0) + H+  (cytosol)
   Genes: ECOK1_0434

96. fatty-acid-CoA ligase (octadecenoate transport via vectoral Co-A coupling)
   octadecenoate (n-C18:1) [periplasm] + ATP [cytosol] + Coenzyme A [cytosol] + H+ [periplasm] => Octadecenoyl-CoA (n-C18:1CoA) [cytosol] + AMP [cytosol] + H+ [cytosol] + Diphosphate [cytosol]
   Genes: ECOK1_1922 or ECOK1_1821

97. fatty-acid-CoA thioesterase (octadecenoate)
   Octadecenoyl-CoA (n-C18:1CoA) + H2O => Coenzyme A + octadecenoate (n-C18:1) + H+  (cytosol)
   Genes: ECOK1_0434

98. fatty-acid-CoA ligase (hexanoate transport via vectoral Co-A coupling)
   ATP [cytosol] + Coenzyme A [cytosol] + H+ [periplasm] + Hexanoate (n-C6:0) [periplasm] => AMP [cytosol] + Hexanoyl-CoA (n-C6:0CoA) [cytosol] + Diphosphate [cytosol] + H+ [cytosol]
   Genes: ECOK1_1922 or ECOK1_1821

99. fatty-acid-CoA thioesterase (hexanoate)
   H2O + Hexanoyl-CoA (n-C6:0CoA) => Coenzyme A + Hexanoate (n-C6:0) + H+  (cytosol)
   Genes: ECOK1_0434

100. fatty-acid-CoA ligase (octanoate transport via vectoral Co-A coupling)
   ATP [cytosol] + octanoate (n-C8:0) [periplasm] + Coenzyme A [cytosol] + H+ [periplasm] => Octanoyl-CoA (n-C8:0CoA) [cytosol] + AMP [cytosol] + H+ [cytosol] + Diphosphate [cytosol]
   Genes: ECOK1_1922 or ECOK1_1821

101. fatty-acid-CoA thioesterase (octanoate)
   H2O + Octanoyl-CoA (n-C8:0CoA) => octanoate (n-C8:0) + Coenzyme A + H+  (cytosol)
   Genes: ECOK1_0434

102. glucosamine-1-phosphate N-acetyltransferase, EC 2.3.1.157, 2.3.1.4
   D-Glucosamine 1-phosphate + Acetyl-CoA => N-Acetyl-D-glucosamine 1-phosphate + Coenzyme A + H+  (cytosol)
   Genes: ECOK1_4179

103. UDP-N-acetylglucosamine diphosphorylase, EC 2.7.7.23
   UTP + N-Acetyl-D-glucosamine 1-phosphate + H+ => Diphosphate + UDP-N-acetyl-D-glucosamine  (cytosol)
   Genes: ECOK1_4179

104. UDP-N-acetylglucosamine:undecaprenylphosphate N-acetylglucosamine -1-phosphate transferase
   Undecaprenyl phosphate + UDP-N-acetyl-D-glucosamine => UMP + Undecaprenyl diphospho N-acetyl-glucosamine  (cytosol)
   Genes: ECOK1_4230

105. UDP-N-acetyl-D-mannosaminuronic acid transferase, EC 2.4.1.180
   UDP-N-acetyl-D-mannosaminouronate + Undecaprenyl diphospho N-acetyl-glucosamine => UDP + H+ + Undecaprenyl-diphospho-N-acetylglucosamine-N-acetylmannosaminuronate  (cytosol)
   Genes: ECOK1_4241

106. dTDP-N-4-acetamido-4,6-dideoxy-D-galactose transferase, EC 2.4.1.325
   dTDP-4-acetamido-4,6-dideoxy-D-galactose + Undecaprenyl-diphospho-N-acetylglucosamine-N-acetylmannosaminuronate => dTDP + Undecaprenyl-diphospho N-acetylglucosamine-N-acetylmannosaminuronate-N-acetamido-4,6-dideoxy-D-galactose + H+  (cytosol)
   Genes: ECOK1_4239

107. UDP-N-acetylglucosamine 2-epimerase, EC 5.1.3.14
   UDP-N-acetyl-D-glucosamine <=> UDP-N-acetyl-D-mannosamine  (cytosol)
   Genes: ECOK1_4232

108. UDP-N-acetyl-D-mannosamine oxidoreductase, EC 1.1.1.336
   H2O + UDP-N-acetyl-D-mannosamine + 2 Nicotinamide adenine dinucleotide => UDP-N-acetyl-D-mannosaminouronate + 3 H+ + 2 Nicotinamide adenine dinucleotide - reduced  (cytosol)
   Genes: ECOK1_4233

109. UDP-N-acetylglucosamine 1-carboxyvinyltransferase, EC 2.5.1.7
   Phosphoenolpyruvate + UDP-N-acetyl-D-glucosamine => Phosphate + UDP-N-acetyl-3-O-(1-carboxyvinyl)-D-glucosamine  (cytosol)
   Genes: ECOK1_3610

110. UDP-N-acetylenolpyruvoylglucosamine reductase, EC 1.3.1.98
   UDP-N-acetyl-3-O-(1-carboxyvinyl)-D-glucosamine + Nicotinamide adenine dinucleotide phosphate - reduced + H+ => UDP-N-acetylmuramate + Nicotinamide adenine dinucleotide phosphate  (cytosol)
   Genes: ECOK1_4448

111. UDP-N-acetylmuramoyl-L-alanine synthetase, EC 6.3.2.8
   L-Alanine + ATP + UDP-N-acetylmuramate => ADP + UDP-N-acetylmuramoyl-L-alanine + H+ + Phosphate  (cytosol)
   Genes: ECOK1_0092

112. UDP-N-acetylmuramoyl-L-alanyl-D-glutamate synthetase, EC 6.3.2.9
   ATP + D-Glutamate + UDP-N-acetylmuramoyl-L-alanine => ADP + UDP-N-acetylmuramoyl-L-alanyl-D-glutamate + H+ + Phosphate  (cytosol)
   Genes: ECOK1_0089

113. UDP-N-acetylmuramoyl-L-alanyl-D-glutamyl-meso-2,6-diaminopimelate synthetase, EC 6.3.2.13
   ATP + meso-2,6-Diaminoheptanedioate + UDP-N-acetylmuramoyl-L-alanyl-D-glutamate => UDP-N-acetylmuramoyl-L-alanyl-D-gamma-glutamyl-meso-2,6-diaminopimelate + ADP + H+ + Phosphate  (cytosol)
   Genes: ECOK1_0086

114. glucose-1-phosphate thymidylyltransferase, EC 2.7.7.24
   D-Glucose 1-phosphate + dTTP + H+ => Diphosphate + dTDPglucose  (cytosol)
   Genes: ECOK1_2267 or ECOK1_4235

115. dTDPglucose 4,6-dehydratase, EC 4.2.1.46
   dTDPglucose => H2O + dTDP-4-dehydro-6-deoxy-D-glucose  (cytosol)
   Genes: ECOK1_4234 or ECOK1_2269

116. dTDP-4-amino-4,6-dideoxy-D-glucose transaminase, EC 2.6.1.59
   dTDP-4-dehydro-6-deoxy-D-glucose + L-Glutamate => dTDP-4-amino-4,6-dideoxy-D-galactose + 2-Oxoglutarate  (cytosol)
   Genes: ECOK1_4237

117. dTDP-4-amino-4,6-dideoxy-D-glucose acetyltransferase, EC 2.3.1.210
   dTDP-4-amino-4,6-dideoxy-D-galactose + Acetyl-CoA => dTDP-4-acetamido-4,6-dideoxy-D-galactose + Coenzyme A + H+  (cytosol)
   Genes: ECOK1_4236

118. dTDP 4 dehydrorhamnose 3 5 epimerase, EC 5.1.3.13
   dTDP-4-dehydro-6-deoxy-D-glucose => dTDP-4-dehydro-6-deoxy-L-mannose  (cytosol)
   Genes: ECOK1_2266

119. dTDP-4-dehydrorhamnose reductase, EC 1.1.1.133
   Nicotinamide adenine dinucleotide phosphate - reduced + dTDP-4-dehydro-6-deoxy-L-mannose + H+ => dTDP-L-rhamnose + Nicotinamide adenine dinucleotide phosphate  (cytosol)
   Genes: ECOK1_2268

120. UTP-glucose-1-phosphate uridylyltransferase (irreversible), EC 2.7.7.64, 2.7.7.9
   D-Glucose 1-phosphate + UTP + H+ => UDPglucose + Diphosphate  (cytosol)
   Genes: ECOK1_1390

121. UDPglucose 6-dehydrogenase, EC 1.1.1.22
   H2O + UDPglucose + 2 Nicotinamide adenine dinucleotide => UDP-D-glucuronate + 3 H+ + 2 Nicotinamide adenine dinucleotide - reduced  (cytosol)
   Genes: ECOK1_2258

122. glutamine-fructose-6-phosphate transaminase, EC 2.6.1.16
   D-Fructose 6-phosphate + L-Glutamine => L-Glutamate + D-Glucosamine 6-phosphate  (cytosol)
   Genes: ECOK1_4178

123. phosphoglucosamine mutase, EC 5.4.2.10
   D-Glucosamine 1-phosphate <=> D-Glucosamine 6-phosphate  (cytosol)
   Genes: ECOK1_3597

124. glutamate racemase, EC 5.1.1.3
   D-Glutamate <=> L-Glutamate  (cytosol)
   Genes: ECOK1_4443

125. myo-inositol 1-phosphatase, EC 3.1.3.25
   H2O + 1D-myo-Inositol 1-phosphate => myo-Inositol + Phosphate  (cytosol)
   Genes: ECOK1_2882

126. undecaprenyl-diphosphatase
   H2O + Undecaprenyl diphosphate => Undecaprenyl phosphate + H+ + Phosphate  (cytosol)
   Genes: ECOK1_0843 or ECOK1_1493 or ECOK1_3488

127. Undecaprenyl phosphate 4-amino-4-deoxy L-arabinose synthase
   Undecaprenyl phosphate + uridine 5''-diphospho-{beta}-4-deoxy-4-amino-L-arabinose => UDP + undecaprenyl phosphate-4-amino-4-deoxy-L-arabinose  (cytosol)
   Genes: ECOK1_2490

128. undecaprenyl-diphosphatase (periplasm)
   H2O + Undecaprenyl diphosphate => Undecaprenyl phosphate + H+ + Phosphate  (periplasm)
   Genes: ECOK1_1493 or ECOK1_3488 or ECOK1_0843

129. GDP-4-dehydro-6-deoxy-D-mannose epimerase, EC 5
   GDP-4-dehydro-6-deoxy-D-mannose => GDP-4-oxo-L-fucose  (cytosol)
   Genes: ECOK1_2280

130. GDP-4-oxo-L-fucose reductase, EC 1.1.1.271
   Nicotinamide adenine dinucleotide phosphate - reduced + GDP-4-oxo-L-fucose + H+ => Nicotinamide adenine dinucleotide phosphate + GDP-L-fucose  (cytosol)
   Genes: ECOK1_2280

131. GDP-mannose mannosyl hydrolase
   H2O + GDP-D-mannose => D-Mannose + H+ + GDP  (cytosol)
   Genes: ECOK1_2279

132. GDP-mannose phyrophosphatase, EC 3.6.1.-, 3.6.1.21
   H2O + GDP-D-mannose => D-Mannose 1-phosphate + 2 H+ + GMP  (cytosol)
   Genes: ECOK1_2773

133. mannose-1-phosphate guanylyltransferase (GDP), EC 2.7.7.22
   GDP + D-Mannose 1-phosphate + H+ => GDP-D-mannose + Phosphate  (cytosol)
   Genes: ECOK1_2277

134. GDP-D-mannose dehydratase, EC 4.2.1.47
   GDP-D-mannose => H2O + GDP-4-dehydro-6-deoxy-D-mannose  (cytosol)
   Genes: ECOK1_2281

Genes: ECOK1_1013, ECOK1_0181, ECOK1_1200, ECOK1_2605, ECOK1_1202, ECOK1_3240, ECOK1_1201, ECOK1_4239, ECOK1_4230, ECOK1_4241, ECOK1_0359, ECOK1_0093, ECOK1_1505, ECOK1_2755, ECOK1_2756, ECOK1_0384, ECOK1_0434, ECOK1_1922, ECOK1_1821, ECOK1_4179, ECOK1_2267, ECOK1_4235, ECOK1_1390, ECOK1_2280, ECOK1_2279, ECOK1_2773, ECOK1_4178, ECOK1_4443, ECOK1_2281, ECOK1_2277, ECOK1_2882, ECOK1_0088, ECOK1_3597, ECOK1_4236, ECOK1_4237, ECOK1_2268, ECOK1_4234, ECOK1_2269, ECOK1_0086, ECOK1_4233, ECOK1_4232, ECOK1_3610, ECOK1_0091, ECOK1_0089, ECOK1_0092, ECOK1_4448, ECOK1_0843, ECOK1_1493, ECOK1_3488, ECOK1_2258, ECOK1_0087, ECOK1_2490, ECOK1_2266

Subsystem: Cell Envelope Biosynthesis